One subsystem of AGORA2 Enterococcus faecalis YI6 1, a genome-scale metabolic model of Enterococcus faecalis YI6 1, version 2.01: 24 reactions and 11 genes.

reaction | equation | compartment | EC | gene rule | PMID
Chorismate pyruvate lyase | chorismate => 4-hydroxybenzoate + Pyruvate | cytosol | 4.1.3.40 | - | -
Hydroxybenzoate octaprenyltransferase | 4-hydroxybenzoate + all-trans-Octaprenyl diphosphate => 3-Octaprenyl-4-hydroxybenzoate + Diphosphate | cytosol | 2.5.1.39 | - | -
Octaprenyl-hydroxybenzoate decarboxylase | 3-Octaprenyl-4-hydroxybenzoate + H+ => 2-Octaprenylphenol + CO2 | cytosol | 4.1.1.- | - | -
2-Octaprenylphenol hydroxylase (anaerobic) | 2-Octaprenylphenol + 2 ATP + 3 H2O + NAD+ => 2-Octaprenyl-6-hydroxyphenol + 2 ADP + 3 H+ + NADH + 2 phosphate | cytosol | - | - | -
2-octaprenyl-6-hydroxyphenol methylase | 2-Octaprenyl-6-hydroxyphenol + S-Adenosyl-L-methionine => 2-Octaprenyl-6-methoxyphenol + S-Adenosyl-L-homocysteine + H+ | cytosol | 2.1.1.222, 2.1.1.64 | - | -
2-octaprenyl-6-methoxyphenol hydroxylase (anaerobic) | 2-Octaprenyl-6-methoxyphenol + 2 ATP + 3 H2O + NAD+ => 2-Octaprenyl-6-methoxy-1,4-benzoquinol + 2 ADP + 3 H+ + NADH + 2 phosphate | cytosol | 1.14.13.- | - | -
2-Octaprenyl-6-methoxy-benzoquinol methylase | 2-Octaprenyl-6-methoxy-1,4-benzoquinol + S-Adenosyl-L-methionine => 2-Octaprenyl-3-methyl-6-methoxy- 1,4-benzoquinol + S-Adenosyl-L-homocysteine + H+ | cytosol | 2.1.1.201 | - | -
2-Octaprenyl-3-methyl-6-methoxy-1,4-benzoquinol hydroxylase (anaerobic) | 2-Octaprenyl-3-methyl-6-methoxy- 1,4-benzoquinol + 2 ATP + 3 H2O + NAD+ => 2-Octaprenyl-3-methyl-5-hydroxy-6-methoxy-1,4-benzoquinol + 2 ADP + 3 H+ + NADH + 2 phosphate | cytosol | 1.14.13.- | - | -
3-Dimethylubiquinonol 3-methyltransferase | 2-Octaprenyl-3-methyl-5-hydroxy-6-methoxy-1,4-benzoquinol + S-Adenosyl-L-methionine => S-Adenosyl-L-homocysteine + H+ + Ubiquinol-8 | cytosol | 2.1.1.64 | - | -
S-adenosylmethione,2-demthylmenaquinone methyltransferase (menaquinone 7) | S-Adenosyl-L-homocysteine + Menaquinol 7 + NADP+ => 2-Demethylmenaquinone 7 + S-Adenosyl-L-methionine + NADPH | cytosol | - | - | -
1,4-dihydroxy-2-naphthoate polyprenyltransferase | 2-Demethylmenaquinone 7 + CO2 + NADH + Diphosphate => 1,4-Dihydroxy-2-naphthoate + all-trans-Heptaprenyl diphosphate + NAD+ | cytosol | 2.5.1.74 | - | -
1,4-dihydroxy-2-naphthoate octaprenyltransferase | 1,4-Dihydroxy-2-naphthoate + all-trans-Octaprenyl diphosphate => 2-Demethylmenaquinone 8 + CO2 + H+ + Diphosphate | cytosol | - | 1158667.3.1844.peg or 1158667.3.2857.peg | -
S-adenosylmethione:2-demthylmenaquinone methyltransferase (menaquinone 8) | 2-Demethylmenaquinone 8 + S-Adenosyl-L-methionine <=> S-Adenosyl-L-homocysteine + H+ + Menaquinone 8 | cytosol | - | - | -
1,4-dihydroxy-2-naphthoate octaprenyltransferase | 1,4-Dihydroxy-2-naphthoate + H+ + all-trans-Octaprenyl diphosphate => 2-Demethylmenaquinol 8 + CO2 + Diphosphate | cytosol | 2.5.1.74 | - | -
S-adenosylmethione:2-demthylmenaquinole methyltransferase (menaquinone 8) | 2-Demethylmenaquinol 8 + S-Adenosyl-L-methionine => S-Adenosyl-L-homocysteine + H+ + Menaquinol 8 | cytosol | 2.1.1.163 | - | -
2 succinyl 6 hydroxy 2 4 cyclohexadiene 1 carboxylate synthase | 2-Oxoglutarate + H+ + Isochorismate <=> 2-Succinyl-6-hydroxy-2,4-cyclohexadiene-1-carboxylate + CO2 + Pyruvate | cytosol | 4.2.99.20, 2.2.1.9 | - | -
O-succinylbenzoate-CoA synthase | 2-Succinyl-6-hydroxy-2,4-cyclohexadiene-1-carboxylate => H2O + o-Succinylbenzoate | cytosol | 4.2.1.- | 1158667.3.841.peg or 1158667.3.2380.peg | -
o-succinylbenzoate-CoA ligase | ATP + CoA + o-Succinylbenzoate => AMP + Diphosphate + O-Succinylbenzoyl-CoA | cytosol | 6.2.1.26 | 1158667.3.2384.peg | -
1,4-dihydroxy-2-naphthoyl-CoA synthase | H+ + O-Succinylbenzoyl-CoA => 1,4-Dihydroxy-2-naphthoyl-CoA + H2O | cytosol | - | UMS_RS15600 | -
1,4-dihydroxy-2-naphthoyl-CoA hydrolase | 1,4-Dihydroxy-2-naphthoyl-CoA + H2O => CoA + 1,4-Dihydroxy-2-naphthoate + H+ | cytosol | - | 1158667.3.2386.peg | -
naphthoate synthase | O-Succinylbenzoyl-CoA => CoA + 1,4-Dihydroxy-2-naphthoate | cytosol | 4.1.3.36 | 1158667.3.2385.peg | -
isochorismate synthase | chorismate <=> Isochorismate | cytosol | 5.4.99.6 | 1158667.3.2383.peg | -
2-succinyl-5-enolpyruvyl-6-hydroxy-3-cyclohexene-1-carboxylic-acid synthase | 2-Oxoglutarate + H+ + Isochorismate => 2-Succinyl-5-enolpyruvyl-6-hydroxy-3-cyclohexene-1-carboxylate + CO2 | cytosol | 2.2.1.9 | 1158667.3.2382.peg | -
2-succinyl-6-hydroxy-2,4-cyclohexadiene-1-carboxylate synthase | 2-Succinyl-5-enolpyruvyl-6-hydroxy-3-cyclohexene-1-carboxylate => 2-Succinyl-6-hydroxy-2,4-cyclohexadiene-1-carboxylate + Pyruvate | cytosol | 4.2.99.20 | 1158667.3.2381.peg | -

Subsystem: Ubiquinone and other terpenoid-quinone biosynthesis